Fischerella-sp-NIES-3754 (paromita98/RECONSTRUCTION-OF-GENOME-SCALE-METABOLIC-MODEL): glycolate and glyoxylate degradation I
Organism: an organism or community that the file does not name
7 reactions and 4 genes.

reaction | equation | compartment | EC | gene rule | PMID
Glycolate oxidase | Glycolate + Ubiquinone-8 → Glyoxalate + Ubiquinol-8 | cytosol | 1.1.99.14 | NZ_AP017305_1_3643637_3644980 and NZ_AP017305_1_4509463_4510716 | -
glyoxylate carboxy-lyase (dimerizing; tartronate-semialdehyde-forming) | H+ + 2 Glyoxalate → CO2 + Tartronate semialdehyde | cytosol | 4.1.1.47 | NZ_AP017305_1_107652_106096 or NZ_AP017305_1_3152831_3154573 | -
(R)-Glycerate:NAD+ oxidoreductase | H+ + Tartronate semialdehyde + NADH → NAD + Glycerate | cytosol | 1.1.1.60 | - | -
ATP:(R)-glycerate 2-phosphotransferase | ATP + Glycerate → H+ + ADP + 2-Phospho-D-glycerate | cytosol | 2.7.1.165 | - | -
(R)-Glycerate:NADP+ oxidoreductase | H+ + Tartronate semialdehyde + NADPH → NADP + Glycerate | cytosol | 1.1.1.60 | - | -
Glycolate:(FAD) 2-oxidoreductase | H+ + FAD + Glycolate → Glyoxalate + FADH2 | cytosol | 1.1.99.14 | NZ_AP017305_1_3643637_3644980 and NZ_AP017305_1_4509463_4510716 | -
Glycolate dehydrogenase (NAD) | NAD + Glycolate → H+ + Glyoxalate + NADH | cytosol | 1.1.99.14 | NZ_AP017305_1_3643637_3644980 and NZ_AP017305_1_4509463_4510716 | -

Genes: NZ_AP017305_1_107652_106096, NZ_AP017305_1_3152831_3154573, NZ_AP017305_1_3643637_3644980, NZ_AP017305_1_4509463_4510716